Glycerolipid metabolism in Gynuella sunshinyii YC6258
Subsystem of KBase model GCF_000940805.1, a genome-scale metabolic model of Gynuella sunshinyii YC6258. It holds 3 reactions and 9 genes.
The model file names no subsystems; reactions are grouped by the subsystem or pathway that their identifiers have in BiGG, VMH, KEGG or MetaCyc, so a group may be only a fragment of its pathway.

- ATP + Glycerol <=> ADP + H+ + Glycerol-3-phosphate in the cytosol. ATP:glycerol 3-phosphotransferase (EC 2.7.1.30), encoded by YC6258_RS13505.
- NAD + Glycerol <=> NADH + H+ + D-Glyceraldehyde in the cytosol. Glycerol:NAD+ oxidoreductase (EC 1.1.1.-, 1.1.1.1, 1.1.1.21), encoded by YC6258_RS22345 and YC6258_RS22125 and YC6258_RS18315 and YC6258_RS09300 and YC6258_RS17955.
- H2O + NAD + D-Glyceraldehyde => NADH + 2 H+ + Glycerate in the cytosol. D-Glyceraldehyde:NAD+ oxidoreductase (EC 1.2.1.3), encoded by YC6258_RS25450 and YC6258_RS26370 and YC6258_RS00220.